output_orthofinder_from_HS (PaulineGHG/aucomana), a genome-scale metabolic model of an organism or community that the file does not name: subsystems with one or two reactions (part 5 of 6)

1. pyruvate dehydrogenase (cytochrome)
   pyruvate + coenzyme A + NAD+ -> acetyl-CoA + CO2 + NADH  (cytosol)
   Genes: EC042_0963
Subsystem: superpathway of glycolysis, pyruvate dehydrogenase, TCA, and glyoxylate bypass

1. formate acetyltransferase
   formate + acetyl-CoA <-> pyruvate + coenzyme A  (cytosol)
   Genes: (EC042_0912) or (EC042_3406) or (EC042_4326) or (EC042_0993)
Subsystem: reductive monocarboxylic acid cycle

1. queuine tRNA-ribosyltransferase
   queuine + a guanine34 in tRNA -> a queuosine34 in tRNA + guanine  (cytosol)
   Genes: EC042_0439
Subsystem: queuosine biosynthesis II (queuine salvage)

1. L-sorbose 1-phosphate reductase
   NAD(P)H + keto-L-sorbose 1-phosphate + H+ <-> NAD(P)+ + D-sorbitol 6-phosphate  (cytosol)
   Genes: EC042_3140
2. sorbitol-6-phosphate 2-dehydrogenase
   D-sorbitol 6-phosphate + NAD+ <-> keto-D-fructose 6-phosphate + NADH + H+  (cytosol)
   Genes: EC042_2898
Subsystem: L-sorbose degradation

1. cyanate hydratase
   cyanate + H+ + hydrogencarbonate -> carbamate + CO2  (cytosol)
   Genes: EC042_0377
2. carbonic anhydrase
   hydrogencarbonate + H+ <-> CO2 + H2O  (cytosol)
   Genes: (EC042_0125) or (EC042_0376)
Subsystem: cyanate degradation

1. fumarate reductase, D subunit
   a menaquinol + fumarate <-> a menaquinone + succinate  (cytosol)
   Genes: (EC042_4630) or (EC042_4628) or (EC042_4629) or (EC042_4627)
2. hydrogen:menaquinone oxidoreductase
   a menaquinone [cytosol] + 2 H+ [cytosol] + H2 [extracellular] <-> a menaquinol [cytosol] + 2 H+ [extracellular]
   Genes: (EC042_1838) or (EC042_3287) or (EC042_1125) or (EC042_1548) or (EC042_1058) or (EC042_3286) or (EC042_3284) or (EC042_3285) or (EC042_1057) or (EC042_1059)
Subsystem: hydrogen to fumarate electron transfer

1. fumarate reductase, D subunit
   a menaquinol + fumarate <-> a menaquinone + succinate  (cytosol)
   Genes: (EC042_4630) or (EC042_4628) or (EC042_4629) or (EC042_4627)
Subsystem: NADH to fumarate electron transfer

1. fumarate reductase, D subunit
   a menaquinol + fumarate <-> a menaquinone + succinate  (cytosol)
   Genes: (EC042_4630) or (EC042_4628) or (EC042_4629) or (EC042_4627)
2. glycerol-3-phosphate dehydrogenase
   a menaquinone + sn-glycerol 3-phosphate -> a menaquinol + glycerone phosphate  (cytosol)
   Genes: (EC042_2486) or (EC042_3686) or (EC042_2485) or (EC042_2484)
Subsystem: glycerol-3-phosphate to fumarate electron transfer

1. riboflavin biosynthesis protein RibF
   riboflavin + ATP -> FMN + ADP + H+  (cytosol)
   Genes: EC042_0027
Subsystem: roseoflavin biosynthesis

1. ribokinase
   D-ribofuranose + ATP -> D-ribofuranose 5-phosphate + ADP + H+  (cytosol)
   Genes: EC042_4139
Subsystem: ribose phosphorylation

1. diamine N-acetyltransferase
   acetyl-CoA + putrescine -> N-acetylputrescine + coenzyme A + H+  (cytosol)
   Genes: EC042_1731
Subsystem: putrescine degradation III

1. argininosuccinate synthase
   O-ureido-L-homoserine + L-aspartate + ATP -> H+ + canavaninosuccinate + AMP + diphosphate  (cytosol)
   Genes: EC042_3463
2. argininosuccinate lyase
   canavaninosuccinate -> L-canavanine + fumarate  (cytosol)
   Genes: (EC042_4393) or (EC042_4335)
Subsystem: canavanine biosynthesis

1. 3-oxoadipate CoA-transferase, subunit A
   succinyl-CoA + 4-methyl-3-oxoadipate -> succinate + 4-methyl-3-oxoadipyl-CoA  (cytosol)
   Genes: EC042_2462
Subsystem: 4-methylcatechol degradation (ortho cleavage)

1. 2-keto-4-pentenoate hydratase
   (3E)-5-chloro-2-oxopent-3-enoate + H2O -> 5-chloro-4-hydroxy-2-oxopentanoate  (cytosol)
   Genes: EC042_0387
Subsystem: 4-chloronitrobenzene degradation

1. acyl-CoA thioesterase II
   (+)-7-epi-jasmonoyl-CoA + H2O -> H+ + (+)-7-epi-jasmonate + coenzyme A  (cytosol)
   Genes: (EC042_0490) or (EC042_1307)
Subsystem: jasmonic acid biosynthesis

1. aromatic-amino-acid transaminase
   L-phenylalanine + 2-oxoglutarate <-> 3-phenyl-2-oxopropanoate + L-glutamate  (cytosol)
   Genes: (EC042_4422) or (EC042_1019)
Subsystem: L-phenylalanine degradation IV (mammalian, via side chain)

1. aromatic-amino-acid transaminase
   L-phenylalanine + 2-oxoglutarate <-> 3-phenyl-2-oxopropanoate + L-glutamate  (cytosol)
   Genes: (EC042_4422) or (EC042_1019)
Subsystem: L-phenylalanine degradation III

1. aromatic-amino-acid transaminase
   L-phenylalanine + 2-oxoglutarate <-> 3-phenyl-2-oxopropanoate + L-glutamate  (cytosol)
   Genes: (EC042_4422) or (EC042_1019)
Subsystem: L-phenylalanine degradation II (anaerobic)

1. aromatic-amino-acid transaminase
   L-phenylalanine + 2-oxoglutarate <-> 3-phenyl-2-oxopropanoate + L-glutamate  (cytosol)
   Genes: (EC042_4422) or (EC042_1019)
Subsystem: L-phenylalanine degradation VI (Stickland reaction)

1. putative 2-hydroxyglutaryl-CoA dehydratase, D-component
   (R)-2-hydroxyglutaryl-CoA -> (E)-glutaconyl-CoA + H2O  (cytosol)
   Genes: EC042_4842
Subsystem: L-glutamate degradation XI (reductive Stickland reaction)

1. inositol-1-monophosphatase
   1D-myo-inositol 4-monophosphate + H2O -> myo-inositol + phosphate  (cytosol)
   Genes: EC042_2737
Subsystem: D-myo-inositol (1,4,5)-trisphosphate degradation

1. dihydropyrimidinase
   5,6-dihydrothymine + H2O <-> 3-(carbamoylamino)-2-methylpropanoate + H+  (cytosol)
   Genes: EC042_3084
Subsystem: thymine degradation

1. 7,8-dihydro-8-oxoguanine-triphosphatase
   8-oxo-dGTP + H2O -> H+ + 8-oxo-dGMP + diphosphate  (cytosol)
   Genes: EC042_0100
Subsystem: 8-oxo-(d)GTP detoxification I

1. 8-amino-7-oxononanoate synthase
   a pimeloyl-[acp] + L-alanine + H+ -> (8S)-8-amino-7-oxononanoate + CO2 + a soluble [acyl-carrier protein]  (cytosol)
   Genes: EC042_0859
Subsystem: 8-amino-7-oxononanoate biosynthesis I

1. 8-amino-7-oxononanoate synthase
   a pimeloyl-[acp] + L-alanine + H+ -> (8S)-8-amino-7-oxononanoate + CO2 + a soluble [acyl-carrier protein]  (cytosol)
   Genes: EC042_0859
Subsystem: 8-amino-7-oxononanoate biosynthesis IV

1. 8-amino-7-oxononanoate synthase
   a pimeloyl-[acp] + L-alanine + H+ -> (8S)-8-amino-7-oxononanoate + CO2 + a soluble [acyl-carrier protein]  (cytosol)
   Genes: EC042_0859
Subsystem: 8-amino-7-oxononanoate biosynthesis II

1. aspartate transaminase
   L-cysteate + 2-oxoglutarate <-> 3-sulfopyruvate + L-glutamate  (cytosol)
   Genes: EC042_1019
Subsystem: (R)-cysteate degradation

1. aspartate transaminase
   L-cysteate + 2-oxoglutarate <-> 3-sulfopyruvate + L-glutamate  (cytosol)
   Genes: EC042_1019
Subsystem: coenzyme M biosynthesis II

1. aspartate transaminase
   L-cysteate + 2-oxoglutarate <-> 3-sulfopyruvate + L-glutamate  (cytosol)
   Genes: EC042_1019
Subsystem: sulfolactate degradation III

1. cytidylate kinase
   ATP + CMP <-> ADP + CDP  (cytosol)
   Genes: EC042_1000
Subsystem: CMP phosphorylation

1. hydrogenase
   a reduced hydrogenase 3 + H+ -> H2 + an oxidized hydrogenase 3  (cytosol)
   Genes: (EC042_2917) or (EC042_2914) or (EC042_2915) or (EC042_2918) or (EC042_2690) or (EC042_2916)
Subsystem: hydrogen production V

1. tRNA guanosine-2'-O-methyltransferase
   S-adenosyl-L-methionine + a guanine10 in tRNA -> an N2-methylguanine10 in tRNA + S-adenosyl-L-homocysteine + H+  (cytosol)
   Genes: EC042_3984
Subsystem: tRNA methylation (yeast)

1. 4-alpha-glucanotransferase
   a glucan + maltotriose <-> a glucan + D-glucopyranose  (cytosol)
   Genes: EC042_3677
Subsystem: starch degradation II

1. flavin reductase domain protein
   FMN + NADPH + 2 H+ -> FMNH2 + NADP+  (cytosol)
   Genes: (EC042_4070) or (EC042_1591) or (EC042_1028) or (EC042_1082)
2. alkanesulfonate monooxygenase, FMNH(2)-dependent
   an alkylsulfonate + FMNH2 + dioxygen -> an aldehyde + sulfite + H2O + FMN + 2 H+  (cytosol)
   Genes: EC042_1026
Subsystem: two-component alkanesulfonate monooxygenase

1. molybdopterin synthase sulfurylase MoeB
   a carboxy-adenylated + an [L-cysteine desulfurase]-S-sulfanyl-L-cysteine + a reduced unknown two electron carrier -> a thiocarboxylated + an [L-cysteine desulfurase]-L-cysteine + AMP + an oxidized unknown electron carrier + H+  (cytosol)
   Genes: EC042_0915
2. cysteine desulfurase, catalytic subunit CsdA
   L-cysteine + an [L-cysteine desulfurase]-L-cysteine -> L-alanine + an [L-cysteine desulfurase]-S-sulfanyl-L-cysteine  (cytosol)
   Genes: (EC042_3009) or (EC042_2734) or (EC042_1847)
Subsystem: molybdopterin biosynthesis

1. thiamine-phosphate pyrophosphorylase
   2-(2-carboxy-4-methylthiazol-5-yl)ethyl phosphate + 4-amino-2-methyl-5-(diphosphooxymethyl)pyrimidine + 2 H+ -> thiamine phosphate + CO2 + diphosphate  (cytosol)
   Genes: EC042_4360
Subsystem: thiamine diphosphate biosynthesis III (Staphylococcus)

1. thiamine-phosphate pyrophosphorylase
   2-(2-carboxy-4-methylthiazol-5-yl)ethyl phosphate + 4-amino-2-methyl-5-(diphosphooxymethyl)pyrimidine + 2 H+ -> thiamine phosphate + CO2 + diphosphate  (cytosol)
   Genes: EC042_4360
2. thiamine-monophosphate kinase
   thiamine phosphate + ATP -> thiamine diphosphate + ADP  (cytosol)
   Genes: EC042_0452
Subsystem: thiamine diphosphate biosynthesis II (Bacillus)

1. thiamin phosphate synthase
   2-[(2R,5Z)-2-carboxy-4-methylthiazol-5(2H)-ylidene]ethyl phosphate + 4-amino-2-methyl-5-(diphosphooxymethyl)pyrimidine + 2 H+ -> thiamine phosphate + CO2 + diphosphate  (cytosol)
   Genes: EC042_4360
2. thiamine-monophosphate kinase
   thiamine phosphate + ATP -> thiamine diphosphate + ADP  (cytosol)
   Genes: EC042_0452
Subsystem: thiamine diphosphate biosynthesis I (E. coli)

1. N,N'-diacetylchitobiose β-N-acetylglucosaminidase
   N,N'-diacetylchitobiose + H2O -> 2 N-Acetyl-D-glucosamine  (cytosol)
   Genes: EC042_1177
Subsystem: chitin degradation III (Serratia)

1. chitotriose β-N-acetylglucosaminidase
   N,N',N''-triacetylchitotriose + H2O -> N,N'-diacetylchitobiose + N-Acetyl-D-glucosamine  (cytosol)
   Genes: EC042_1177
2. N,N'-diacetylchitobiose β-N-acetylglucosaminidase
   N,N'-diacetylchitobiose + H2O -> 2 N-Acetyl-D-glucosamine  (cytosol)
   Genes: EC042_1177
Subsystem: chitin degradation II (Vibrio)

1. sulfate adenylyltransferase
   selenate + ATP + H+ -> adenosine 5'-phosphoselenate + diphosphate  (cytosol)
   Genes: (EC042_2946) or (EC042_2945)
Subsystem: selenate reduction

1. octanoyl:GcvH transferase
   an octanoyl-[acp] + [glycine cleavage system lipoyl-carrier protein]-L-lysine -> a [glycine-cleavage complex H protein] N6-octanoyl-L-lysine + a soluble [acyl-carrier protein] + H+  (cytosol)
   Genes: EC042_0665
2. lipoic acid synthetase
   a [lipoyl-carrier protein] N6-octanoyl-L-lysine + 2 a reduced ferredoxin [iron-sulfur] cluster + 2 S-adenosyl-L-methionine + an [Fe-S] cluster scaffold protein carrying a [4Fe-4S]+2 cluster + 6 H+ -> a [lipoyl-carrier protein]-N6-[(R)-dihydrolipoyl]-L-lysine + 2 5'-deoxyadenosine + 2 L-methionine + an [Fe-S] cluster scaffold protein + 2 S2- + 4 Fe2+ + 2 an oxidized ferredoxin [iron-sulfur] cluster  (cytosol)
   Genes: EC042_0663
Subsystem: lipoate biosynthesis and incorporation III (Bacillus)

1. octanoyl:GcvH transferase
   an octanoyl-[acp] + [glycine cleavage system lipoyl-carrier protein]-L-lysine -> a [glycine-cleavage complex H protein] N6-octanoyl-L-lysine + a soluble [acyl-carrier protein] + H+  (cytosol)
   Genes: EC042_0665
Subsystem: lipoate biosynthesis and incorporation (yeast)

1. lipoate-protein ligase A
   H+ + (R)-lipoate + ATP -> [(R)-lipoyl]adenylate + diphosphate  (cytosol)
   Genes: EC042_4883
2. lipoate-protein ligase A
   [(R)-lipoyl]adenylate + [glycine cleavage system lipoyl-carrier protein]-L-lysine -> a [glycine-cleavage complex H protein] N6-[(R)-lipoyl]-L-lysine + AMP + 2 H+  (cytosol)
   Genes: EC042_4883
Subsystem: lipoate salvage II

1. putative polysaccharide biosynthesis protein
   UDP-N-acetyl-α-D-glucosamine -> UDP-2-acetamido-2,6-dideoxy-α-D-xylo-hex-4-ulose + H2O  (cytosol)
   Genes: (EC042_2283) or (EC042_4169) or (EC042_3273)
Subsystem: UDP-N-acetyl-alpha-D-fucosamine biosynthesis

1. putative polysaccharide biosynthesis protein
   UDP-N-acetyl-α-D-glucosamine -> UDP-2-acetamido-2,6-dideoxy-α-D-xylo-hex-4-ulose + H2O  (cytosol)
   Genes: (EC042_2283) or (EC042_4169) or (EC042_3273)
Subsystem: UDP-N-acetyl-alpha-D-quinovosamine biosynthesis

1. putative polysaccharide biosynthesis protein
   UDP-N-acetyl-α-D-glucosamine -> UDP-2-acetamido-2,6-dideoxy-α-D-xylo-hex-4-ulose + H2O  (cytosol)
   Genes: (EC042_2283) or (EC042_4169) or (EC042_3273)
Subsystem: 2-acetamido-4-amino-2,4,6-trideoxy-alpha-D-galactosyl-diphospho-ditrans,octacis-undecaprenol biosynthesis

1. putative polysaccharide biosynthesis protein
   UDP-N-acetyl-α-D-glucosamine -> UDP-2-acetamido-2,6-dideoxy-α-D-xylo-hex-4-ulose + H2O  (cytosol)
   Genes: (EC042_2283) or (EC042_4169) or (EC042_3273)
Subsystem: UDP-N,N'-diacetylbacillosamine biosynthesis

1. putative polysaccharide biosynthesis protein
   UDP-N-acetyl-α-D-glucosamine -> UDP-2-acetamido-2,6-dideoxy-α-D-xylo-hex-4-ulose + H2O  (cytosol)
   Genes: (EC042_2283) or (EC042_4169) or (EC042_3273)
Subsystem: UDP-yelosamine biosynthesis

1. 2-acyl-glycerophospho-ethanolamine acyltransferase/acyl-acyl-carrier protein synthetase
   stearate + a soluble [acyl-carrier protein] + ATP -> a stearoyl-[acp] + AMP + diphosphate  (cytosol)
   Genes: EC042_3034
Subsystem: heptadecane biosynthesis

1. glycerol-3-phosphate acyltransferase
   an acyl-CoA + sn-glycerol 3-phosphate -> a 1-acyl-sn-glycerol 3-phosphate + coenzyme A  (cytosol)
   Genes: EC042_4410
2. 1-acyl-sn-glycerol-3-phosphate acyltransferase
   an acyl-CoA + a 1-acyl-sn-glycerol 3-phosphate -> a 1,2-diacyl-sn-glycerol 3-phosphate + coenzyme A  (cytosol)
   Genes: EC042_3306
Subsystem: diacylglycerol and triacylglycerol biosynthesis

1. oxygen-insensitive NAD(P)H nitroreductase
   an N10-formyl-7,8-dihydrofolate + NADH + H+ -> an N10-formyltetrahydrofolate + NAD+  (cytosol)
   Genes: EC042_0612
Subsystem: L-phenylalanine degradation V

1. UDP-sugar hydrolase/5'-nucleotidase
   UMP + H2O -> uridine + phosphate  (cytosol)
   Genes: (EC042_2938) or (EC042_0520) or (EC042_4870) or (EC042_2532)
Subsystem: tunicamycin biosynthesis

1. bifunctional protein PutA
   L-glutamate-5-semialdehyde + H2O + NAD+ -> L-glutamate + NADH + 2 H+  (cytosol)
   Genes: EC042_1089
Subsystem: ethylene biosynthesis II (microbes)

1. bifunctional protein PutA
   L-glutamate-5-semialdehyde + H2O + NAD+ -> L-glutamate + NADH + 2 H+  (cytosol)
   Genes: EC042_1089
Subsystem: L-arginine degradation I (arginase pathway)

1. bifunctional protein PutA
   L-glutamate-5-semialdehyde + H2O + NAD+ -> L-glutamate + NADH + 2 H+  (cytosol)
   Genes: EC042_1089
2. bifunctional protein PutA
   an electron-transfer quinone + L-proline -> an electron-transfer quinol + H+ + (S)-1-pyrroline-5-carboxylate  (cytosol)
   Genes: EC042_1089
Subsystem: L-proline degradation I

1. glycerophosphorylethanolamine phosphodiesterase
   sn-glycero-3-phosphoethanolamine + H2O -> sn-glycerol 3-phosphate + ethanolamine + H+  (cytosol)
   Genes: (EC042_2482) or (EC042_3710)
Subsystem: phospholipid remodeling (phosphatidylethanolamine, yeast)

1. 4-hydroxybenzoate polyprenyl transferase
   all-trans-hexaprenyl diphosphate + 4-aminobenzoate -> 3-all trans-hexaprenyl-4-aminobenzoate + diphosphate  (cytosol)
   Genes: EC042_4409
2. 3-demethylubiquinol-6 3-O-methyltransferase
   S-adenosyl-L-methionine + 3-demethylubiquinol-6 -> H+ + ubiquinol-6 + S-adenosyl-L-homocysteine  (cytosol)
   Genes: EC042_2472
Subsystem: ubiquinol-6 biosynthesis from 4-aminobenzoate (yeast)

1. cysteine desulfurase, catalytic subunit CsdA
   L-cysteine + a [cysteine desulfurase]-S-sulfanyl-[disordered-form scaffold protein] complex -> L-alanine + an S-sulfanyl-[cysteine desulfurase]-S-sulfanyl-[disordered-form scaffold protein] complex  (cytosol)
   Genes: (EC042_3009) or (EC042_2734) or (EC042_1847)
2. cysteine desulfurase, catalytic subunit CsdA
   L-cysteine + an [L-cysteine desulfurase] -> L-alanine + an S-sulfanyl-[L-cysteine desulfurase]  (cytosol)
   Genes: (EC042_3009) or (EC042_2734) or (EC042_1847)
Subsystem: [2Fe-2S] iron-sulfur cluster biosynthesis

1. bifunctional protein PutA
   an electron-transfer quinone + L-proline -> an electron-transfer quinol + H+ + (S)-1-pyrroline-5-carboxylate  (cytosol)
   Genes: EC042_1089
Subsystem: (5R)-carbapenem carboxylate biosynthesis

1. L-serine ammonia-lyase
   L-threonine -> (2Z)-2-aminobut-2-enoate + H2O + H+  (cytosol)
   Genes: (EC042_4150) or (EC042_3409) or (EC042_2995)
2. gamma-glutamyltransferase
   glutathione + hypoglycin A -> hypoglycin B + L-cysteinylglycine  (cytosol)
   Genes: EC042_3708
Subsystem: hypoglycin biosynthesis

1. L-serine ammonia-lyase
   L-serine -> H2O + 2-aminoprop-2-enoate  (cytosol)
   Genes: (EC042_3404) or (EC042_2995) or (EC042_1979)
Subsystem: L-serine degradation

1. luteolin triglucoronide β-glucuronidase
   luteolin 7-O-[β-D-glucosyluronate-(1,2)-β-D-glucosiduronate]-4'-O-β-D-glucosiduronate + H2O -> luteolin 7-O-β-D-diglucuronide + β-D-glucuronate  (cytosol)
   Genes: EC042_1785
2. luteolin monoglucuronide β-glucuronidase
   luteolin 7-O-β-D-glucuronide + H2O -> luteolin + β-D-glucuronate + H+  (cytosol)
   Genes: EC042_1785
Subsystem: luteolin triglucuronide degradation

1. 2,3-bisphosphoglycerate-dependent phosphoglycerate mutase
   a [protein]-L-histidine + 2,3-diphospho-D-glycerate <-> a [protein]-Nπ-phospho-L-histidine + 3-phospho-D-glycerate  (cytosol)
   Genes: (EC042_3922) or (EC042_0775)
Subsystem: Rapoport-Luebering glycolytic shunt

1. tryptophanase
   L-tryptophan <-> indole + 2-aminoprop-2-enoate  (cytosol)
   Genes: EC042_4065
Subsystem: L-tryptophan degradation II (via pyruvate)

1. glycerol-3-phosphate dehydrogenase
   a menaquinone + sn-glycerol 3-phosphate -> a menaquinol + glycerone phosphate  (cytosol)
   Genes: (EC042_2486) or (EC042_3686) or (EC042_2485) or (EC042_2484)
Subsystem: glycerol-3-phosphate to hydrogen peroxide electron transport

1. glycerol-3-phosphate dehydrogenase
   a menaquinone + sn-glycerol 3-phosphate -> a menaquinol + glycerone phosphate  (cytosol)
   Genes: (EC042_2486) or (EC042_3686) or (EC042_2485) or (EC042_2484)
2. respiratory nitrate reductase
   nitrate [cytosol] + 2 H+ [cytosol] + a menaquinol [cytosol] -> nitrite [cytosol] + H2O [cytosol] + a menaquinone [cytosol] + 2 H+ [extracellular]
   Genes: (EC042_1594) or (EC042_1282) or (EC042_2447) or (EC042_1597) or (EC042_1596) or (EC042_1283) or (EC042_1285)
Subsystem: nitrate reduction IX (dissimilatory)

1. D-amino acid dehydrogenase, small subunit
   D-arginine + an oxidized unknown electron carrier -> iminoarginine + a reduced unknown two electron carrier  (cytosol)
   Genes: EC042_1238
Subsystem: D-arginine degradation

1. maltodextrin glucosidase
   maltose + H2O -> 2 D-glucopyranose  (cytosol)
   Genes: EC042_0435
Subsystem: starch degradation I

1. peptidyl-tRNA hydrolase domain protein
   an L-cysteinyl-[tRNACys] + H2O -> L-cysteine + H+ + a tRNACys  (cytosol)
   Genes: (EC042_0295) or (EC042_1261) or (EC042_0190)
Subsystem: L-cysteine biosynthesis II (tRNA-dependent)

1. enoyl-(acyl-carrier-protein) reductase (NADH)
   a trans-2-enoyl-[acyl-carrier protein] + NADH + H+ -> a 2,3,4-saturated fatty acyl-[acp] + NAD+  (cytosol)
   Genes: EC042_1414
Subsystem: triclosan resistance

1. putative acyl carrier protein
   quinoxaline-2-carboxyl adenylate + an aryl-carrier protein -> H+ + a quinoxaline-2-carboxyl-[aryl-carrier protein] + AMP  (cytosol)
   Genes: (EC042_1164) or (EC042_3267)
Subsystem: echinomycin and triostin A biosynthesis

1. methionine aminopeptidase, type I
   an N-terminal-L-methionyl-L-cysteinyl-[protein] + H2O -> an N-terminal L-cysteinyl-[protein] + L-methionine  (cytosol)
   Genes: EC042_0166
Subsystem: Arg/N-end rule pathway (eukaryotic)

1. S-(hydroxymethyl)glutathione dehydrogenase/class III alcohol dehydrogenase
   S-nitrosoglutathione + NADH + H+ -> S-(hydroxysulfenamide)glutathione + NAD+  (cytosol)
   Genes: EC042_0393
Subsystem: protein S-nitrosylation and denitrosylation

1. alkanesulfonate monooxygenase, FMNH(2)-dependent
   methanesulfonate + dioxygen + FMNH2 -> formaldehyde + sulfite + H2O + FMN + 2 H+  (cytosol)
   Genes: EC042_1026
Subsystem: dimethyl sulfide degradation II (oxidation)

1. acetate--CoA ligase
   ATP + 3-methylbutanoate + coenzyme A -> diphosphate + AMP + 3-methylbutanoyl-CoA  (cytosol)
   Genes: EC042_4440
Subsystem: lupulone and humulone biosynthesis

1. acetate--CoA ligase
   ATP + isobutanoate + coenzyme A -> diphosphate + AMP + isobutanoyl-CoA  (cytosol)
   Genes: EC042_4440
Subsystem: colupulone and cohumulone biosynthesis

1. acetate--CoA ligase
   ATP + 2-methylbutanoate + coenzyme A -> diphosphate + AMP + (2S)-2-methylbutanoyl-CoA  (cytosol)
   Genes: EC042_4440
Subsystem: adlupulone and adhumulone biosynthesis

1. acyl-CoA thioesterase II
   D-firefly luciferyl-CoA + H2O -> D-firefly luciferin + coenzyme A + H+  (cytosol)
   Genes: (EC042_0490) or (EC042_1307)
Subsystem: firefly bioluminescence

1. phage shock protein E
   S-sulfanylglutathione + sulfite + H+ -> glutathione + thiosulfate  (cytosol)
   Genes: (EC042_1123) or (EC042_3685) or (EC042_3921) or (EC042_1436)
Subsystem: sulfide oxidation IV (metazoa)

1. holo-(acyl-carrier-protein) synthase
   an apo-[aryl-carrier protein] + coenzyme A -> adenosine 3',5'-bisphosphate + a holo-[aryl-carrier protein] + H+  (cytosol)
   Genes: EC042_2767
Subsystem: petrobactin biosynthesis

1. allophanate hydrolase
   urea-1-carboxylate + H2O -> 2 carbamate + H+  (cytosol)
   Genes: (EC042_0728) or (EC042_0729)
Subsystem: cyanuric acid degradation II

1. allophanate hydrolase
   urea-1-carboxylate + H2O -> 2 carbamate + H+  (cytosol)
   Genes: (EC042_0728) or (EC042_0729)
Subsystem: urea degradation I

1. allophanate hydrolase
   urea-1-carboxylate + H2O -> 2 carbamate + H+  (cytosol)
   Genes: (EC042_0728) or (EC042_0729)
Subsystem: cyanuric acid degradation I

1. putative serine palmitoyltransferase
   stearoyl-CoA + L-serine + H+ -> 3-dehydroicosasphinganine + CO2 + coenzyme A  (cytosol)
   Genes: EC042_3268
2. putative serine palmitoyltransferase
   palmitoyl-CoA + H+ + L-serine -> 3-dehydrosphinganine + CO2 + coenzyme A  (cytosol)
   Genes: EC042_3268
Subsystem: sphingolipid biosynthesis (yeast)

1. glutamate--cysteine ligase
   L-glutamate + (S)-2-aminobutanoate + ATP -> γ-L-glutamyl-(S)-2-aminobutanoate + ADP + phosphate + H+  (cytosol)
   Genes: EC042_2885
2. glutathione synthase
   glycine + γ-L-glutamyl-(S)-2-aminobutanoate + ATP -> ophthalmate + ADP + phosphate + H+  (cytosol)
   Genes: EC042_3154
Subsystem: ophthalmate biosynthesis

1. malonyl CoA-acyl carrier protein transacylase
   malonyl-CoA + a holo [BryU acyl-carrier protein] -> coenzyme A + a malonyl-[BryU acyl-carrier protein]  (cytosol)
   Genes: EC042_1162
2. malonyl CoA-acyl carrier protein transacylase
   malonyl-CoA + a holo [BryP acyl-carrier protein] -> coenzyme A + a malonyl-[BryP acyl-carrier protein]  (cytosol)
   Genes: EC042_1162
Subsystem: bryostatin biosynthesis

1. malonyl CoA-acyl carrier protein transacylase
   malonyl-CoA + a holo [PedD acyl-carrier protein] -> coenzyme A + a malonyl-[PedD acyl-carrier protein]  (cytosol)
   Genes: EC042_1162
2. malonyl CoA-acyl carrier protein transacylase
   malonyl-CoA + a holo [PedN acyl-carrier protein] -> coenzyme A + a malonyl[PedN acyl-carrier protein]  (cytosol)
   Genes: EC042_1162
Subsystem: pederin biosynthesis

1. glycerophosphoryl diester phosphodiesterase
   sn-glycero-3-phospho-N-(arachidonoyl)ethanolamine + H2O -> anandamide + sn-glycerol 3-phosphate + H+  (cytosol)
   Genes: (EC042_2482) or (EC042_3710)
Subsystem: anandamide biosynthesis I

1. 2-keto-4-pentenoate hydratase
   (2Z)-2-hydroxyhexa-2,5-dienoate + H2O -> (S)-4-hydroxy-2-oxohexanoate  (cytosol)
   Genes: EC042_0387
Subsystem: toluene degradation II (aerobic) (via 4-methylcatechol)

1. pectinesterase
   a methyl-esterified homogalacturonan + H2O -> a homogalacturonan + methanol + H+  (cytosol)
   Genes: EC042_0791
Subsystem: pectin degradation I

1. cysteine desulfurase, catalytic subunit CsdA
   L-cysteine + a [cytidylyl molybdenum cofactor chaperone]-cytidylyl molybdenum cofactor + a reduced unknown two electron carrier -> L-alanine + a [cytidylyl molybdenum cofactor chaperone]-cytidylyl molybdenum cofactor (sulfo-dioxo) + H2O + an oxidized unknown electron carrier  (cytosol)
   Genes: (EC042_3009) or (EC042_2734) or (EC042_1847)
Subsystem: cytidylyl molybdenum cofactor sulfurylation

1. cysteine desulfurase, catalytic subunit CsdA
   an [L-cysteine desulfurase]-S-sulfanyl-L-cysteine + a [bis(guanylyl molybdopterin) cofactor chaperone]-L-cysteine -> an [L-cysteine desulfurase]-L-cysteine + a [bis(guanylyl molybdopterin) cofactor chaperone]-S-sulfanyl-L-cysteine  (cytosol)
   Genes: (EC042_3009) or (EC042_2734) or (EC042_1847)
2. cysteine desulfurase, catalytic subunit CsdA
   L-cysteine + an [L-cysteine desulfurase]-L-cysteine -> L-alanine + an [L-cysteine desulfurase]-S-sulfanyl-L-cysteine  (cytosol)
   Genes: (EC042_3009) or (EC042_2734) or (EC042_1847)
Subsystem: bis(guanylyl molybdopterin) cofactor sulfurylation

1. beta-aspartyl peptidase
   N-β-aspartyl-L-arginine + H2O -> L-aspartate + L-arginine  (cytosol)
   Genes: EC042_4834
Subsystem: cyanophycin metabolism

1. propionate--CoA ligase
   coenzyme A + acrylate + ATP -> acryloyl-CoA + diphosphate + AMP  (cytosol)
   Genes: EC042_0371
Subsystem: acrylate degradation II

1. 3-deoxy-D-manno-octulosonic-acid transferase
   CMP-3-deoxy-β-D-manno-octulosonate + lipid IVA (P. gingivalis) -> α-Kdo-(2→6)-lipid IVA (P. gingivalis) + CMP + H+  (cytosol)
   Genes: EC042_3940
Subsystem: Kdo transfer to lipid IVA (P. gingivalis)

1. enoyl-CoA hydratase
   (3S)-hydroxyadipyl-CoA <-> trans-2,3-dehydroadipyl-coA + H2O  (cytosol)
   Genes: (EC042_4224) or (EC042_2581)
2. fatty oxidation complex, alpha subunit FadJ
   (3S)-hydroxyadipyl-CoA + NAD+ <-> H+ + 3-oxoadipyl-CoA + NADH  (cytosol)
   Genes: (EC042_4224) or (EC042_2581)
Subsystem: phenylacetate degradation I (aerobic)

1. enoyl-CoA hydratase
   (3S)-hydroxyadipyl-CoA <-> trans-2,3-dehydroadipyl-coA + H2O  (cytosol)
   Genes: (EC042_4224) or (EC042_2581)
2. fatty oxidation complex, alpha subunit FadJ
   (3S)-hydroxyadipyl-CoA + NAD+ <-> H+ + 3-oxoadipyl-CoA + NADH  (cytosol)
   Genes: (EC042_4224) or (EC042_2581)
Subsystem: benzoyl-CoA degradation I (aerobic)

1. L-serine ammonia-lyase
   2-hydroxy-4-oxobutane-1,2,4-tricarboxylate <-> pyruvate + oxaloacetate  (cytosol)
   Genes: EC042_3404
Subsystem: gallate degradation I

1. L-serine ammonia-lyase
   2-hydroxy-4-oxobutane-1,2,4-tricarboxylate <-> pyruvate + oxaloacetate  (cytosol)
   Genes: EC042_3404
Subsystem: gallate degradation II

1. S-(hydroxymethyl)glutathione dehydrogenase/class III alcohol dehydrogenase
   S-(hydroxymethyl)glutathione + NAD(P)+ -> S-formylglutathione + NAD(P)H + H+  (cytosol)
   Genes: EC042_0393
2. S-formylglutathione hydrolase
   S-formylglutathione + H2O -> H+ + formate + glutathione  (cytosol)
   Genes: (EC042_0392) or (EC042_2387)
Subsystem: formaldehyde oxidation II (glutathione-dependent)

1. glycogen debranching enzyme GlgX
   a glycogen + H2O -> a maltodextrin  (cytosol)
   Genes: EC042_3698
Subsystem: trehalose biosynthesis V

1. betaine aldehyde dehydrogenase
   NAD(P)+ + H2O + 3-aminopropanal -> NAD(P)H + 2 H+ + β-alanine  (cytosol)
   Genes: EC042_0345
Subsystem: beta-alanine biosynthesis IV

1. betaine aldehyde dehydrogenase
   NAD(P)+ + H2O + 3-aminopropanal -> NAD(P)H + 2 H+ + β-alanine  (cytosol)
   Genes: EC042_0345
Subsystem: beta-alanine biosynthesis I

1. gamma-glutamyltransferase
   glutathione + a proteinogenic amino acid -> an α-(γ-L-glutamyl)-L-amino acid + L-cysteinylglycine  (cytosol)
   Genes: EC042_3708
Subsystem: gamma-glutamyl cycle

1. cyclopropane-fatty-acyl-phospholipid synthase
   S-adenosyl-L-methionine + a [phospholipid]-oleate -> a [phospholipid]-dihydrosterculate + S-adenosyl-L-homocysteine + H+  (cytosol)
   Genes: EC042_1830
Subsystem: sterculate biosynthesis

1. malate/L-lactate dehydrogenase
   3-(imidazol-5-yl)lactate + NAD+ <-> 3-(imidazol-5-yl)pyruvate + NADH + H+  (cytosol)
   Genes: EC042_0891
Subsystem: L-histidine degradation V

1. 1,4-alpha-glucan branching enzyme
   a glucosylated glycogenin -> a glycogen  (cytosol)
   Genes: EC042_3699
Subsystem: glycogen biosynthesis II (from UDP-D-Glucose)

1. transcriptional regulator, GntR family
   NAD+ + an [apo BCAA dehydrogenase E2 protein] N6-dihydrolipoyl-L-lysine <-> a [BCAA dehydrogenase E2 protein] N6-lipoyl-L-lysine + NADH + H+  (cytosol)
   Genes: (EC042_0115) or (EC042_0112)
Subsystem: 2-oxoisovalerate decarboxylation to isobutanoyl-CoA

1. long-chain-fatty-acid--CoA ligase
   a long-chain fatty acid + coenzyme A + ATP -> a long-chain fatty acyl-CoA + diphosphate + AMP  (cytosol)
   Genes: EC042_1970
Subsystem: wax esters biosynthesis II

1. long-chain-fatty-acid--CoA ligase
   a long-chain fatty acid + coenzyme A + ATP -> a long-chain fatty acyl-CoA + diphosphate + AMP  (cytosol)
   Genes: EC042_1970
Subsystem: alkane biosynthesis II

1. long-chain-fatty-acid--CoA ligase
   a long-chain fatty acid + coenzyme A + ATP -> a long-chain fatty acyl-CoA + diphosphate + AMP  (cytosol)
   Genes: EC042_1970
Subsystem: long chain fatty acid ester synthesis (engineered)

1. long-chain-fatty-acid--CoA ligase
   a long-chain fatty acid + coenzyme A + ATP -> a long-chain fatty acyl-CoA + diphosphate + AMP  (cytosol)
   Genes: EC042_1970
Subsystem: long-chain fatty acid activation

1. fatty oxidation complex, alpha subunit FadB
   (3Z)-dodec-3-enoyl-CoA <-> (2E)-dodec-2-enoyl-CoA  (cytosol)
   Genes: EC042_4224
Subsystem: oleate beta-oxidation (isomerase-dependent, yeast)

1. 3-oxoacyl-[acyl-carrier-protein] synthase II
   a (4Z)-hexadec-4-enoyl-[acp] + a malonyl-[acp] + H+ -> a (6Z)-3-oxooctadec-6-enoyl-[acp] + a soluble [acyl-carrier protein] + CO2  (cytosol)
   Genes: EC042_1165
Subsystem: petroselinate biosynthesis

1. fructose-bisphosphate aldolase, class II family
   β-D-fructofuranose 1-phosphate <-> glycerone phosphate + D-glyceraldehyde  (cytosol)
   Genes: (EC042_3134) or (EC042_2329) or (EC042_1939)
2. triosephosphate isomerase
   D-glyceraldehyde 3-phosphate <-> glycerone phosphate  (cytosol)
   Genes: EC042_4293
Subsystem: sucrose degradation V (sucrose alpha-glucosidase)

1. lactaldehyde reductase
   (R)-lactaldehyde + NADH + H+ -> (R)-propane-1,2-diol + NAD+  (cytosol)
   Genes: EC042_2997
Subsystem: methylglyoxal degradation VI

1. lipoate-protein ligase A
   H+ + (R)-lipoate + ATP -> [(R)-lipoyl]adenylate + diphosphate  (cytosol)
   Genes: EC042_4883
2. lipoate-protein ligase A
   [(R)-lipoyl]adenylate + a [lipoyl-carrier protein]-L-lysine -> a [lipoyl-carrier protein]-N6-[(R)-lipoyl]-L-lysine + AMP + 2 H+  (cytosol)
   Genes: EC042_4883
Subsystem: lipoate salvage I

1. siroheme synthase
   S-adenosyl-L-methionine + uroporphyrinogen-III -> H+ + S-adenosyl-L-homocysteine + precorrin-1  (cytosol)
   Genes: EC042_3630
2. siroheme synthase
   S-adenosyl-L-methionine + precorrin-1 -> S-adenosyl-L-homocysteine + precorrin-2  (cytosol)
   Genes: EC042_3630
Subsystem: cob(II)yrinate a,c-diamide biosynthesis II (late cobalt incorporation)

1. alkaline phosphatase isozyme conversion peptidase
   ethylphosphate + H2O -> phosphate + ethanol  (cytosol)
   Genes: (EC042_2947) or (EC042_0416)
Subsystem: diethylphosphate degradation

1. ferredoxin-type protein NapF
   γ-glutamyl-isopropylamide + dioxygen + NAD(P)H + H+ -> N-(γ-L-glutamyl)-L-alaninol + H2O + NAD(P)+  (cytosol)
   Genes: (EC042_2961A) or (EC042_0046) or (EC042_2449)
Subsystem: isopropylamine degradation

1. octaprenyl-diphosphate synthase
   (2E,6E)-farnesyl diphosphate + 5 isopentenyl diphosphate -> all-trans-octaprenyl diphosphate + 5 diphosphate  (cytosol)
   Genes: EC042_3477
Subsystem: octaprenyl diphosphate biosynthesis

1. di-trans,poly-cis-decaprenylcistransferase
   (2E,6E)-farnesyl diphosphate + 8 isopentenyl diphosphate -> di-trans,octa-cis-undecaprenyl diphosphate + 8 diphosphate  (cytosol)
   Genes: EC042_0172
2. undecaprenyl-diphosphatase
   di-trans,octa-cis-undecaprenyl diphosphate + H2O -> H+ + di-trans,octa-cis-undecaprenyl phosphate + phosphate  (cytosol)
   Genes: (EC042_3572) or (EC042_3351)
Subsystem: di-trans,poly-cis-undecaprenyl phosphate biosynthesis